Tyrosine metabolism in Acinetobacter baumannii Naval 81
Subsystem of AGORA2 Acinetobacter baumannii Naval 81, a genome-scale metabolic model of Acinetobacter baumannii Naval 81, version 2.01. It holds 9 reactions and 15 genes.

1. 5 carboxymethyl 2 hydroxymuconate delta isomerase, EC 5.3.3.10
   5-Carboxymethyl-2-hydroxymuconate ⇌ 5-Carboxy-2-oxohept-3-enedioate  (cytosol)
   Genes: ACINNAV81_RS10990

2. Arogenate dehydrogenase (NAD+), EC 1.3.1.43
   L-Arogenate + Nicotinamide adenine dinucleotide ⇌ Carbon dioxide + Nicotinamide adenine dinucleotide - reduced + L-tyrosine  (cytosol)
   Genes: 903898.3.3821_23_6.peg

3. Tyrosine Transaminase, EC 2.6.1.1, 2.6.1.5, 2.6.1.57, 2.6.1.9
   2-Oxoglutarate + L-tyrosine ⇌ 3-(4-hydroxyphenyl)pyruvate + L-glutamate  (cytosol)
   Genes: 903898.3.1195_21.peg or 903898.3.1263_21.peg or 903898.3.1890_21.peg or 903898.3.2488_21.peg or 903898.3.2504_21.peg or 903898.3.2974_20.peg or 903898.3.3557_21.peg or 903898.3.3841_21.peg or 903898.3.615_21.peg or 903898.3.779_16.peg

4. 4-Hydroxyphenylpyruvate:Oxygen Oxidoreductase, EC 1.13.11.27
   3-(4-hydroxyphenyl)pyruvate + O2 → Carbon dioxide + homogentisate  (cytosol)
   Genes: ACINNAV81_RS0204900

5. indolepyruvate ferredoxin oxidoreductase (hydroxyphenylpyvurate), EC 1.2.7.8
   3-(4-hydroxyphenyl)pyruvate + Coenzyme A + Oxidized ferredoxin + proton ⇌ Carbon dioxide + Reduced ferredoxin + 4-Hydroxyphenylacetyl-CoA  (cytosol)

6. phenylacetate-CoA ligase (hydroxyphenylacetate), EC 6.2.1.-
   4-hydroxyphenylacetate + ATP + Coenzyme A ⇌ AMP + 4-Hydroxyphenylacetyl-CoA + Diphosphate  (cytosol)

7. prephenate dehydrogenase, EC 1.3.1.12
   Nicotinamide adenine dinucleotide + Prephenate → 3-(4-hydroxyphenyl)pyruvate + Carbon dioxide + Nicotinamide adenine dinucleotide - reduced  (cytosol)
   Genes: 903898.3.3821_23_6.peg

8. PrephenateNADP+ oxidoreductase(decarboxylating), EC 1.3.1.13
   Nicotinamide adenine dinucleotide phosphate + Prephenate → 3-(4-hydroxyphenyl)pyruvate + Carbon dioxide + Nicotinamide adenine dinucleotide phosphate - reduced  (cytosol)
   Genes: ACINNAV81_RS11820

9. Tyramine:Oxygen Oxidoreductase (Deaminating) (Flavin-Containing) (Cytosol), EC 1.4.3.21, 1.4.3.4, 1.4.9.2, 1.4.99.4
   Water + O2 + Tyramine → (4-hydroxyphenyl)acetaldehyde + Hydrogen peroxide + Ammonium  (cytosol)
   Genes: ACINNAV81_RS09890

Genes: ACINNAV81_RS0204900, ACINNAV81_RS10990, 903898.3.3821_23_6.peg, ACINNAV81_RS11820, ACINNAV81_RS09890, 903898.3.1195_21.peg, 903898.3.1263_21.peg, 903898.3.1890_21.peg, 903898.3.2488_21.peg, 903898.3.2504_21.peg, 903898.3.2974_20.peg, 903898.3.3557_21.peg, 903898.3.3841_21.peg, 903898.3.615_21.peg, 903898.3.779_16.peg